Reactions with no subsystem in an organism or community that the file does not name (part 1 of 4)
Subsystem of GCA_042849935.1 (dienerlab/2026_strain_course), a genome-scale metabolic model of an organism or community that the file does not name. It holds 452 reactions and 258 genes.

reaction | equation | compartment | EC | gene rule | PMID
rxn02005_c0: trehalose transport via PEP:Pyr PTS | Phosphoenolpyruvate [cytosol] + TRHL [extracellular space] => Pyruvate [cytosol] + Trehalose 6-phosphate [cytosol] | several | - | BAABZL010000001_1_2496 or BAABZL010000001_1_4410 | -
rxn05469_c0: pyruvate reversible transport via proton symport | H+ [extracellular space] + Pyruvate [extracellular space] <=> H+ [cytosol] + Pyruvate [cytosol] | several | - | - | -
rxn00849_c0: D-Alanine:2-oxoglutarate aminotransferase | 2-Oxoglutarate + D-Alanine <=> Pyruvate + D-Glutamate | cytosol | 2.6.1.21 | - | -
rxn03924_c0: taurine:pyruvate aminotransferase | Pyruvate + Taurine <=> L-Alanine + Sulfoacetaldehyde | cytosol | 2.6.1.77 | - | -
rxn05215_c0: Alanine-Sodium symporter | Na+ [extracellular space] + L-Alanine [extracellular space] <=> L-Alanine [cytosol] + Na+ [cytosol] | several | - | BAABZL010000001_1_2464 or BAABZL010000001_1_2663 or BAABZL010000001_1_3448 or BAABZL010000001_1_4006 or BAABZL010000001_1_5290 or BAABZL010000001_1_5590 or BAABZL010000001_1_756 | -
rxn05496_c0: L-alanine transport in via proton symport | H+ [extracellular space] + L-Alanine [extracellular space] <=> H+ [cytosol] + L-Alanine [cytosol] | several | - | BAABZL010000001_1_2464 or BAABZL010000001_1_2663 or BAABZL010000001_1_3448 or BAABZL010000001_1_4006 or BAABZL010000001_1_5290 or BAABZL010000001_1_5590 or BAABZL010000001_1_756 | -
bio1: Bacterial Gram-positive biomass reaction | 36.5027 H2O + 0.00443444 TPP + 0.00443444 Riboflavin + 41.3099 ATP + 0.00443444 NAD + 0.00443444 GSH + 0.00443444 NADP + 0.302882 L-Glutamate + 0.302882 L-Glutamine + 0.0434227 UTP + 0.00443444 FAD + 0.131708 L-Methionine + 0.00443444 S-Adenosyl-L-methionine + 0.00443444 CoA + 0.25153 L-Serine + 0.065235 GTP + 0.172124 L-Aspartate + 0.310489 L-Alanine + 0.475006 Glycine + 0.37563 L-Lysine + 0.172124 L-Asparagine + 0.224427 L-Arginine + 0.0401912 CTP + 0.063239 L-Tryptophan + 0.204457 L-Phenylalanine + 0.128855 L-Tyrosine + 0.216819 L-Threonine + 0.0660919 L-Cysteine + 0.00443444 Tetrahydrofolate + 0.00443444 10-Formyltetrahydrofolate + 0.00443444 5-Methyltetrahydrofolate + 0.403208 L-Leucine + 0.0142772 dATP + 0.00443444 Putrescine + 0.0950963 L-Histidine + 0.357086 L-Valine + 0.186864 L-Proline + 0.0277901 dGTP + 0.00729445 Sulfate + 0.0142772 TTP + 0.313818 L-Isoleucine + 0.0277901 dCTP + 0.00189232 Bactoprenyl diphosphate + 0.00443444 Heme + 0.00729445 Mn2+ + 0.00729445 Zn2+ + 0.00729445 Co2+ + 0.00443444 Spermidine + 0.00729445 fe3 + 0.00443444 ACP + 0.00729445 Ca2+ + 0.00729445 Cu2+ + 0.00729445 Fe2+ + 0.00729445 K+ + 0.00729445 Cl- + 0.00443444 Menaquinone 8 + 0.00729445 Mg + 0.00868943 phosphatidylethanolamine dioctadecanoyl + 0.00868943 Diisoheptadecanoylphosphatidylethanolamine + 0.00868943 Dianteisoheptadecanoylphosphatidylethanolamine + 0.00443444 Pyridoxal phosphate + 0.00443444 2-Demethylmenaquinone 8 + 0.00443444 Calomide + 0.00443444 Siroheme + 0.00868943 Phosphatidylglycerol dioctadecanoyl + 0.00868943 Stearoylcardiolipin (B. subtilis) + 0.00868943 Diisoheptadecanoylphosphatidylglycerol + 0.00868943 Isoheptadecanoylcardiolipin (B. subtilis) + 0.00868943 Dianteisoheptadecanoylphosphatidylglycerol + 0.00868943 Anteisoheptadecanoylcardiolipin (B. subtilis) + 0.00189232 tcam + 0.00189232 Peptidoglycan polymer (n subunits) + 0.00189232 glycerol teichoic acid (n=45), linked, unsubstituted + 0.00189232 glycerol teichoic acid (n=45), linked, D-ala substituted + 0.00189232 glycerol teichoic acid (n=45), linked, glucose substituted + 0.00189232 Stearoyllipoteichoic acid (n=24), linked, unsubstituted + 0.00189232 Isoheptadecanoyllipoteichoic acid (n=24), linked, unsubstituted + 0.00189232 Anteisoheptadecanoyllipoteichoic acid (n=24), linked, unsubstituted + 0.00189232 Stearoyllipoteichoic acid (n=24), linked, glucose substituted + 0.00189232 Isoheptadecanoyllipoteichoic acid (n=24), linked, glucose substituted + 0.00189232 Anteisoheptadecanoyllipoteichoic acid (n=24), linked, glucose substituted + 0.00189232 Stearoyllipoteichoic acid (n=24), linked, N-acetyl-D-glucosamine + 0.00189232 Isoheptadecanoyllipoteichoic acid (n=24), linked, N-acetyl-D-glucosamine + 0.00189232 Anteisoheptadecanoyllipoteichoic acid (n=24), linked, N-acetyl-D-glucosamine + 0.00189232 Stearoyllipoteichoic acid (n=24), linked, D-alanine substituted + 0.00189232 Isoheptadecanoyllipoteichoic acid (n=24), linked, D-alanine substituted + 0.00189232 Anteisoheptadecanoyllipoteichoic acid (n=24), linked, D-alanine substituted => 0.285899 PPi + 41.2497 Phosphate + 41.257 H+ + 41.257 ADP + 0.00443444 Dimethylbenzimidazole + 0.00443444 apo-ACP + 0.00443444 Cobinamide + 0.00756929 Peptidoglycan polymer (n-1 subunits) + Biomass | cytosol | - | - | -
rxn05029_c0: ATP:cobinamide Cobeta-adenosyltransferase | ATP + Cobinamide <=> Triphosphate + Adenosyl cobinamide | cytosol | 2.5.1.17 | - | -
rxn03535_c0: ATP:cob(I)yrinic acid-a,c-diamide Cobeta-adenosyltransferase | ATP + Cob(I)yrinate diamide <=> Triphosphate + Adenosyl cobyrinate diamide | cytosol | 2.5.1.17 | - | -
rxn03536_c0: Adenosyl cobinamide kinase | ATP + Adenosyl cobinamide => H+ + ADP + Adenosyl cobinamide phosphate | cytosol | 2.7.1.156 | - | -
rxn03537_c0: Adenosyl cobinamide phosphate guanyltransferase | GTP + Adenosyl cobinamide phosphate <=> PPi + Adenosylcobinamide-GDP | cytosol | 2.7.7.62 | - | -
rxn03538_c0: Adenosylcobalamin 5'-phosphate synthase | alpha-Ribazole + Adenosylcobinamide-GDP <=> H+ + GMP + Calomide | cytosol | 2.7.8.26 | - | -
rxn00913_c0: Guanosine 5'-monophosphate phosphohydrolase | H2O + GMP => Phosphate + Guanosine | cytosol | 3.1.3.5 | - | -
rxn05204_c0: Guanosine ion-coupled transport | H+ [extracellular space] + Guanosine [extracellular space] <=> H+ [cytosol] + Guanosine [cytosol] | several | - | BAABZL010000001_1_3307 or BAABZL010000001_1_4347 | -
rxn12427_c0: transport of guanosine [extraorganism-cytosol](secondary symport) | H+ [extracellular space] + Guanosine [periplasm] <=> H+ [cytosol] + Guanosine [cytosol] | several | - | BAABZL010000001_1_3307 or BAABZL010000001_1_4347 | -
rxn06023_c0: CoA:apo-[acyl-carrier-protein] pantetheinephosphotransferase | CoA + apo-ACP <=> H+ + ACP + Adenosine 3-5-bisphosphate | cytosol | 2.7.8.7 | - | -
rxn00137_c0: Adenosine 3',5'-bisphosphate 3'-phosphohydrolase | H2O + Adenosine 3-5-bisphosphate => Phosphate + AMP | cytosol | 3.1.3.7 | - | -
rxn10194_c0: Teichoic acid (unsubstituted) export | Peptidoglycan polymer (n-1 subunits) + Prenol-45n teichoic acid <=> H+ + Undecaprenylphosphate + glycerol teichoic acid (n=45), linked, unsubstituted | cytosol | 7.5.2.4 | - | -
rxn08040_c0: UDP-N-acetyl-D-glucosamine:undecaprenyl-phosphate N-acetyl-D-glucosamine phosphotransferase | UDP-N-acetylglucosamine + Undecaprenylphosphate <=> UMP + Undecaprenyl diphospho N-acetyl-glucosamine | cytosol | 2.7.8.33 | - | -
rxn10197_c0: TECA4S | H2O + 30 UDP-glucose + 30 UDP-N-acetyl-D-galactosamine <=> 30 H+ + 30 UDP + 30 UMP + tcam | cytosol | - | - | -
rxn00708_c0: Uridine 5'-monophosphate phosphohydrolase | H2O + UMP => Phosphate + Uridine | cytosol | 3.1.3.5 | - | -
rxn03852_c0: UDP-N-acetyl-D-mannosamine:N-acetyl-beta-D-glucosaminyldiphosphoundecaprenol beta-1,4-N-acetylmannosaminyltransferase | UDP-N-acetyl-D-mannosamine + Undecaprenyl diphospho N-acetyl-glucosamine <=> UDP + N-Acetyl-beta-D-mannosaminyl-1,4-N-acetyl-D- glucosaminyldiphosphoundecaprenol | cytosol | 2.4.1.187 | - | -
rxn10192_c0: CDP-glycerol:poly(glycerophosphate) glycerophosphotransferase | 45 CDPglycerol + N-Acetyl-beta-D-mannosaminyl-1,4-N-acetyl-D- glucosaminyldiphosphoundecaprenol <=> 45 H+ + 45 CMP + Prenol-45n teichoic acid | cytosol | 2.7.8.12 | - | -
rxn10191_c0: D-alanine-poly(phosphoribitol) ligase | 45 ATP + 45 D-Alanine + Prenol-45n teichoic acid => 45 PPi + 90 H+ + 45 AMP + Prenol-45n teichoic acid-alanine substituted | cytosol | 6.1.1.13 | - | -
rxn10196_c0: Teichoic acid (D-alanine substituted) export | Peptidoglycan polymer (n-1 subunits) + Prenol-45n teichoic acid-alanine substituted <=> H+ + Undecaprenylphosphate + glycerol teichoic acid (n=45), linked, D-ala substituted | cytosol | 7.5.2.4 | - | -
rxn10195_c0: Teichoic acid (glucose substituted) export | Peptidoglycan polymer (n-1 subunits) + Prenol-45n teichoic acid-glucose substituted <=> H+ + Undecaprenylphosphate + glycerol teichoic acid (n=45), linked, glucose substituted | cytosol | 7.5.2.4 | - | -
rxn07476_c0: UDP-4-deoxy-4-formamido-L-arabinose:undecaprenyl-phosphate 4-deoxy-4-formamido-L-arabinosyltransferase | H+ + Undecaprenylphosphate + UDP-L-Ara4FN <=> UDP + Undecaprenyl phosphate alpha-L-Ara4FN | cytosol | 2.4.2.53 | - | -
rxn10193_c0: Poly(glycerol-phosphate) alpha-glucosyltransferase | 45 UDP-glucose + Prenol-45n teichoic acid <=> 45 UDP + Prenol-45n teichoic acid-glucose substituted | cytosol | 2.4.1.52 | - | -
rxn10199_c0: Peptidoglycan subunit synthesis | Undecaprenyl-diphospho-N-acetylmuramoyl--N-acetylglucosamine-L-ala-D-glu-meso-2-6-diaminopimeloyl-D-ala-D-ala + Peptidoglycan polymer (n-1 subunits) <=> Bactoprenyl diphosphate + Peptidoglycan polymer (n subunits) | cytosol | - | - | -
rxn01306_c0: 2-dehydro-3-deoxy-D-pentonate glycolaldehyde-lyase (pyruvate-forming) | 2-Dehydro-3-deoxy-D-xylonate <=> Pyruvate + Glycolaldehyde | cytosol | 4.1.2.28 | - | -
rxn02230_c0: 3-mercaptopyruvate:cyanide sulfurtransferase | Mercaptopyruvate + HCN <=> H+ + Pyruvate + Thiocyanate | cytosol | 2.8.1.2 | - | -
rxn01990_c0: 5-Dehydro-4-deoxy-D-glucarate tartronate-semialdehyde-lyase | 5-Dehydro-4-deoxy-D-glucarate <=> Pyruvate + Tartronate semialdehyde | cytosol | 4.1.2.20 | - | -
rxn00500_c0: (R)-Lactate:NAD+ oxidoreductase | NAD + D-Lactate <=> H+ + Pyruvate + NADH | cytosol | 1.1.1.28 | - | -
rxn05146_c0: ATP phosphohydrolase (polar-amino-acid-importing) | H2O [cytosol] + ATP [cytosol] + L-Glutamate [extracellular space] => Phosphate [cytosol] + H+ [cytosol] + ADP [cytosol] + L-Glutamate [cytosol] | several | 3.6.3.21 | BAABZL010000001_1_1452 or BAABZL010000001_1_1593 or BAABZL010000001_1_2775 or BAABZL010000001_1_5352 | -
rxn05297_c0: GLUt2 | L-Glutamate [extracellular space] + H+ [extracellular space] <=> H+ [cytosol] + L-Glutamate [cytosol] | several | - | BAABZL010000001_1_1078 or BAABZL010000001_1_1181 or BAABZL010000001_1_2645 or BAABZL010000001_1_5361 | -
rxn05298_c0: Na+/glutamate symport | L-Glutamate [extracellular space] + Na+ [extracellular space] <=> L-Glutamate [cytosol] + Na+ [cytosol] | several | - | BAABZL010000001_1_1078 or BAABZL010000001_1_1181 or BAABZL010000001_1_2645 or BAABZL010000001_1_5361 | -
rxn00317_c0: L-Lysine:2-oxoglutarate 6-aminotransferase | 2-Oxoglutarate + L-Lysine <=> L-Glutamate + 2-Aminoadipate 6-semialdehyde | cytosol | 2.6.1.36 | - | -
rxn00275_c0: Glycine:2-oxoglutarate aminotransferase | 2-Oxoglutarate + Glycine <=> Glyoxalate + L-Glutamate | cytosol | 2.6.1.4 | - | -
rxn00324_c0: Glycolate:NADP+ oxidoreductase | NADP + Glycolate <=> H+ + Glyoxalate + NADPH | cytosol | 1.1.1.26 | - | -
rxn00326_c0: Glyoxylate:NADP+ oxidoreductase (CoA-oxalylating) | Glyoxalate + NADP + CoA <=> NADPH + Oxalyl-CoA | cytosol | 1.2.1.17 | - | -
rxn01136_c0: Succinyl-CoA:oxalate CoA-transferase | H+ + Oxalate + Succinyl-CoA <=> Succinate + Oxalyl-CoA | cytosol | 2.8.3.2 | - | -
rxn05654_c0: Transport of succinate, extracellular | 2 H+ [extracellular space] + Succinate [extracellular space] <=> 2 H+ [cytosol] + Succinate [cytosol] | several | 2.A.56.-.- | BAABZL010000001_1_1115 or BAABZL010000001_1_1681 or BAABZL010000001_1_1696 or BAABZL010000001_1_2030 or BAABZL010000001_1_2615 or BAABZL010000001_1_3381 or BAABZL010000001_1_3806 or BAABZL010000001_1_3819 or BAABZL010000001_1_5031 or BAABZL010000001_1_5154 or BAABZL010000001_1_5163 or BAABZL010000001_1_5167 or BAABZL010000001_1_5303 or BAABZL010000001_1_5311 or BAABZL010000001_1_5325 or BAABZL010000001_1_5448 or BAABZL010000001_1_549 or BAABZL010000001_1_5497 or BAABZL010000001_1_652 | -
rxn09270_c0: succinate transport out via proton antiport (periplasm) | Succinate [cytosol] + H+ [extracellular space] => H+ [cytosol] + Succinate [extracellular space] | several | - | BAABZL010000001_1_1115 or BAABZL010000001_1_1681 or BAABZL010000001_1_1696 or BAABZL010000001_1_2030 or BAABZL010000001_1_2615 or BAABZL010000001_1_3381 or BAABZL010000001_1_3806 or BAABZL010000001_1_3819 or BAABZL010000001_1_5031 or BAABZL010000001_1_5154 or BAABZL010000001_1_5163 or BAABZL010000001_1_5167 or BAABZL010000001_1_5303 or BAABZL010000001_1_5311 or BAABZL010000001_1_5325 or BAABZL010000001_1_5448 or BAABZL010000001_1_549 or BAABZL010000001_1_5497 or BAABZL010000001_1_652 | -
rxn01734_c0: Succinyl-CoA:citramalate CoA-transferase | H+ + Succinyl-CoA + Itaconate <=> Succinate + Itaconyl-CoA | cytosol | 2.8.3.22 | - | -
rxn01804_c0: Citramalyl-CoA hydro-lyase | Citramalyl-CoA <=> H2O + Itaconyl-CoA | cytosol | 4.2.1.56 | - | -
rxn05044_c0: formyl-CoA:oxalate CoA-transferase | Oxalate + Formyl-CoA <=> Formate + Oxalyl-CoA | cytosol | 2.8.3.16 | - | -
rxn05559_c0: formate transport in via proton symport | H+ [extracellular space] + Formate [extracellular space] <=> H+ [cytosol] + Formate [cytosol] | several | - | - | -
rxn01395_c0: oxalyl-CoA carboxy-lyase (formyl-CoA-forming) | H+ + Oxalyl-CoA => CO2 + Formyl-CoA | cytosol | 4.1.1.8 | - | -
rxn02227_c0: L-2-Aminoadipate-6-semialdehyde:NADP+ 6-oxidoreductase | H2O + NADP + 2-Aminoadipate 6-semialdehyde <=> 2 H+ + NADPH + L-2-Aminoadipate | cytosol | 1.2.1.31 | - | -
rxn05147_c0: D-Glucose-ABC transport | H2O [cytosol] + ATP [cytosol] + D-Glucose [extracellular space] => Phosphate [cytosol] + H+ [cytosol] + D-Glucose [cytosol] + ADP [cytosol] | several | 7.5.2.- | BAABZL010000001_1_1036 or BAABZL010000001_1_1134 or BAABZL010000001_1_1171 or BAABZL010000001_1_2069 or BAABZL010000001_1_2595 or BAABZL010000001_1_2727 or BAABZL010000001_1_2750 or BAABZL010000001_1_3000 or BAABZL010000001_1_3006 or BAABZL010000001_1_3235 or BAABZL010000001_1_3236 or BAABZL010000001_1_3498 or BAABZL010000001_1_3532 or BAABZL010000001_1_3675 or BAABZL010000001_1_3880 or BAABZL010000001_1_3922 or BAABZL010000001_1_399 or BAABZL010000001_1_4000 or BAABZL010000001_1_4144 or BAABZL010000001_1_4156 or BAABZL010000001_1_42 or BAABZL010000001_1_423 or BAABZL010000001_1_4295 or BAABZL010000001_1_452 or BAABZL010000001_1_4603 or BAABZL010000001_1_5095 or BAABZL010000001_1_5113 or BAABZL010000001_1_5115 or BAABZL010000001_1_5122 or BAABZL010000001_1_5123 or BAABZL010000001_1_5409 or BAABZL010000001_1_5477 or BAABZL010000001_1_5478 or BAABZL010000001_1_5504 or BAABZL010000001_1_5556 or BAABZL010000001_1_5580 or BAABZL010000001_1_5817 | -
rxn05149_c0: ABC-type manganese permease complex | H2O [cytosol] + ATP [cytosol] + Mn2+ [extracellular space] => Phosphate [cytosol] + H+ [cytosol] + ADP [cytosol] + Mn2+ [cytosol] | several | 3.6.3.35, 3.A.1.15.-, 7.2.2.c | BAABZL010000001_1_3031 or BAABZL010000001_1_3037 or BAABZL010000001_1_5233 or BAABZL010000001_1_5320 | -
rxn05152_c0: ATP phosphohydrolase (polar-amino-acid-importing) | H2O [cytosol] + ATP [cytosol] + L-Aspartate [extracellular space] => Phosphate [cytosol] + H+ [cytosol] + ADP [cytosol] + L-Aspartate [cytosol] | several | 3.6.3.21 | BAABZL010000001_1_1452 or BAABZL010000001_1_1593 or BAABZL010000001_1_2775 or BAABZL010000001_1_5352 | -
rxn05217_c0: Aspartate-H+ symport | L-Aspartate [extracellular space] + H+ [extracellular space] <=> H+ [cytosol] + L-Aspartate [cytosol] | several | - | BAABZL010000001_1_1078 or BAABZL010000001_1_2615 or BAABZL010000001_1_2645 | -
rxn05153_c0: sulfate-transporting ATPase | H2O [cytosol] + ATP [cytosol] + Sulfate [extracellular space] => Phosphate [cytosol] + H+ [cytosol] + ADP [cytosol] + Sulfate [cytosol] | several | 3.6.3.25 | - | -
rxn05651_c0: sulfate transport in via proton symport | Sulfate [extracellular space] + 2 H+ [extracellular space] <=> 2 H+ [cytosol] + Sulfate [cytosol] | several | 2.A.53.-.- | - | -
rxn12811_c0: sulfate transport via sodium symport | Sulfate [extracellular space] + 2 Na+ [extracellular space] <=> Sulfate [cytosol] + 2 Na+ [cytosol] | several | - | - | -
rxn05158_c0: ATP phosphohydrolase (glycerol-3-phosphate-importing) | H2O [cytosol] + ATP [cytosol] + Glycerol-3-phosphate [extracellular space] => Phosphate [cytosol] + H+ [cytosol] + ADP [cytosol] + Glycerol-3-phosphate [cytosol] | several | 3.6.3.20, 7.6.2.j | BAABZL010000001_1_1165 or BAABZL010000001_1_3006 or BAABZL010000001_1_3532 or BAABZL010000001_1_4144 or BAABZL010000001_1_4156 or BAABZL010000001_1_452 or BAABZL010000001_1_5402 or BAABZL010000001_1_5504 or BAABZL010000001_1_5817 | -
rxn00621_c0: CTP:sn-glycerol-3-phosphate cytidylyltransferase | CTP + Glycerol-3-phosphate <=> PPi + CDPglycerol | cytosol | 2.7.7.39 | - | -
rxn10291_c0: stearoyl-lipoteichoic acid synthesis (n=24), linked, unsubstituted | 24 CDPglycerol + Diglucosyl-1,2 distearoylglycerol <=> 24 H+ + 24 CMP + Stearoyllipoteichoic acid (n=24), linked, unsubstituted | cytosol | 2.7.8.12 | - | -
rxn10300_c0: stearoyl-lipoteichoic acid synthesis (n=24), linked, glucose substituted | 24 UDP-glucose + Stearoyllipoteichoic acid (n=24), linked, unsubstituted <=> 24 UDP + Stearoyllipoteichoic acid (n=24), linked, glucose substituted | cytosol | 2.4.1.52 | - | -
rxn10309_c0: stearoyl-lipoteichoic acid synthesis (n=24), linked, N-acetylglucosamine substituted | 24 UDP-N-acetylglucosamine + Stearoyllipoteichoic acid (n=24), linked, unsubstituted <=> 24 UDP + Stearoyllipoteichoic acid (n=24), linked, N-acetyl-D-glucosamine | cytosol | 2.7.8.- | - | -
rxn10318_c0: stearoyl-lipoteichoic acid synthesis (n=24), unlinked, D-alanine substituted | 24 ATP + 24 D-Alanine + Stearoyllipoteichoic acid (n=24), linked, unsubstituted => 24 PPi + 48 H+ + 24 AMP + Stearoyllipoteichoic acid (n=24), linked, D-alanine substituted | cytosol | - | - | -
rxn10292_c0: isoheptadecanoyl-lipoteichoic acid synthesis (n=24), linked, unsubstituted | 24 CDPglycerol + Diglucosyl-1,2 diisoheptadecanoylglycerol <=> 24 H+ + 24 CMP + Isoheptadecanoyllipoteichoic acid (n=24), linked, unsubstituted | cytosol | 2.7.8.12 | - | -
rxn10301_c0: isoheptadecanoyl-lipoteichoic acid synthesis (n=24), linked, glucose substituted | 24 UDP-glucose + Isoheptadecanoyllipoteichoic acid (n=24), linked, unsubstituted <=> 24 UDP + Isoheptadecanoyllipoteichoic acid (n=24), linked, glucose substituted | cytosol | 2.4.1.52 | - | -
rxn10310_c0: isoheptadecanoyl-lipoteichoic acid synthesis (n=24), linked, N-acetylglucosamine substituted | 24 UDP-N-acetylglucosamine + Isoheptadecanoyllipoteichoic acid (n=24), linked, unsubstituted <=> 24 UDP + Isoheptadecanoyllipoteichoic acid (n=24), linked, N-acetyl-D-glucosamine | cytosol | 2.7.8.- | - | -
rxn10319_c0: isoheptadecanoyl-lipoteichoic acid synthesis (n=24), unlinked, D-alanine substituted | 24 ATP + 24 D-Alanine + Isoheptadecanoyllipoteichoic acid (n=24), linked, unsubstituted => 24 PPi + 48 H+ + 24 AMP + Isoheptadecanoyllipoteichoic acid (n=24), linked, D-alanine substituted | cytosol | - | - | -
rxn10293_c0: anteisoheptadecanoyl-lipoteichoic acid synthesis (n=24), linked, unsubstituted | 24 CDPglycerol + Diglucosyl-1,2 dianteisoheptadecanoylglycerol <=> 24 H+ + 24 CMP + Anteisoheptadecanoyllipoteichoic acid (n=24), linked, unsubstituted | cytosol | 2.7.8.12 | - | -
rxn10302_c0: anteisoheptadecanoyl-lipoteichoic acid synthesis (n=24), linked, glucose substituted | 24 UDP-glucose + Anteisoheptadecanoyllipoteichoic acid (n=24), linked, unsubstituted <=> 24 UDP + Anteisoheptadecanoyllipoteichoic acid (n=24), linked, glucose substituted | cytosol | 2.4.1.52 | - | -
rxn10311_c0: anteisoheptadecanoyl-lipoteichoic acid synthesis (n=24), linked, N-acetylglucosamine substituted | 24 UDP-N-acetylglucosamine + Anteisoheptadecanoyllipoteichoic acid (n=24), linked, unsubstituted <=> 24 UDP + Anteisoheptadecanoyllipoteichoic acid (n=24), linked, N-acetyl-D-glucosamine | cytosol | 2.7.8.- | - | -
rxn10320_c0: anteisoheptadecanoyl-lipoteichoic acid synthesis (n=24), unlinked, D-alanine substituted | 24 ATP + 24 D-Alanine + Anteisoheptadecanoyllipoteichoic acid (n=24), linked, unsubstituted => 24 PPi + 48 H+ + 24 AMP + Anteisoheptadecanoyllipoteichoic acid (n=24), linked, D-alanine substituted | cytosol | - | - | -
rxn09113_c0: Phosphatidylglycerol synthase (n-C18:0) | Glycerol-3-phosphate + CDP-1,2-dioctadecanoylglycerol => CMP + Phosphatidylglycerophosphate dioctadecanoyl | cytosol | 2.7.8.5 | - | -
rxn09106_c0: phosphatidylglycerol phosphate phosphatase (n-C18:0) | H2O + Phosphatidylglycerophosphate dioctadecanoyl => Phosphate + H+ + Phosphatidylglycerol dioctadecanoyl | cytosol | 3.1.3.27 | - | -
rxn10336_c0: stearoyl-cardiolipin synthase | 2 Phosphatidylglycerol dioctadecanoyl <=> Glycerol + Stearoylcardiolipin (B. subtilis) | cytosol | - | - | -
rxn10337_c0: isoheptadecanoyl-cardiolipin synthase | 2 Diisoheptadecanoylphosphatidylglycerol <=> Glycerol + Isoheptadecanoylcardiolipin (B. subtilis) | cytosol | - | - | -
rxn10338_c0: anteisoheptadecanoyl-cardiolipin synthase | 2 Dianteisoheptadecanoylphosphatidylglycerol <=> Glycerol + Anteisoheptadecanoylcardiolipin (B. subtilis) | cytosol | - | - | -
rxn15667_c0: monoacylglycerol acylhydrolase | H2O + Glyceride <=> H+ + Glycerol + Carboxylic acid | cytosol | 3.1.1.116, 3.1.1.79, 3.1.1.34 | - | -
rxn05990_c0: triacylglycerol acylhydrolase | H2O + Triglyceride <=> H+ + Carboxylic acid + 1,2-Diacyl-sn-glycerol | cytosol | 3.1.1.116, 3.1.1.79, 3.1.1.34 | - | -
rxn10205_c0: isoheptadecanoyl-glycerol-3-phosphate O-acyltransferase | Glycerol-3-phosphate + fa11coa => CoA + 1-isoheptadecanoyl-sn-glycerol 3-phosphate | cytosol | 2.3.1.15 | - | -
rxn10214_c0: isoheptadecanoyl-1-acylglycerol-3-phosphate O-acyltransferase | fa11coa + 1-isoheptadecanoyl-sn-glycerol 3-phosphate => H+ + CoA + 1,2-diisoheptadecanoyl-sn-glycerol 3-phosphate | cytosol | 2.3.1.51 | - | -
rxn10220_c0: isoheptadecanoyl-phosphatidate cytidylyltransferase | CTP + 1,2-diisoheptadecanoyl-sn-glycerol 3-phosphate <=> PPi + H+ + CDP-1,2-diisoheptadecanoylglycerol | cytosol | 2.7.7.41 | - | -
rxn10226_c0: isoheptadecanoyl-CDPdiacylglycerol-serine O-phosphatidyltransferase | L-Serine + CDP-1,2-diisoheptadecanoylglycerol => 2 H+ + CMP + Diisoheptadecanoylphosphatidylserine | cytosol | 2.7.8.8 | - | -
rxn10259_c0: isoheptadecanoyl-CDPdiacylglycerol:sn-glycerol-3-phosphate 3-phosphatidyltransferase | Glycerol-3-phosphate + CDP-1,2-diisoheptadecanoylglycerol <=> CMP + Diisoheptadecanoylphosphatidylglycerophosphate | cytosol | 2.7.8.5 | - | -
rxn10265_c0: isoheptadecanoyl-Phosphatidylglycerophosphate phosphohydrolase | H2O + Diisoheptadecanoylphosphatidylglycerophosphate => Phosphate + H+ + Diisoheptadecanoylphosphatidylglycerol | cytosol | 3.1.3.27 | - | -
rxn10238_c0: isoheptadecanoyl-phosphatidic acid phosphatase | H2O + 1,2-diisoheptadecanoyl-sn-glycerol 3-phosphate => Phosphate + H+ + 1,2-Diisoheptadecanoyl-sn-glycerol | cytosol | 3.1.3.4 | - | -
rxn10283_c0: isoheptadecanoyl-UDP-glucosyltransferase (monoglucosyl) | UDP-glucose + 1,2-Diisoheptadecanoyl-sn-glycerol <=> UDP + Monoglucosyl-1,2 diisoheptadecanoylglycerol | cytosol | - | - | -
rxn10274_c0: isoheptadecanoyl-UDP-glucosyltransferase (diglucosyl) | UDP-glucose + Monoglucosyl-1,2 diisoheptadecanoylglycerol <=> UDP + Diglucosyl-1,2 diisoheptadecanoylglycerol | cytosol | - | - | -
rxn10206_c0: anteisoheptadecanoyl-glycerol-3-phosphate O-acyltransferase | Glycerol-3-phosphate + fa12coa => CoA + 1-anteisoheptadecanoyl-sn-glycerol 3-phosphate | cytosol | 2.3.1.15 | - | -
rxn10215_c0: anteisoheptadecanoyl-1-acylglycerol-3-phosphate O-acyltransferase | fa12coa + 1-anteisoheptadecanoyl-sn-glycerol 3-phosphate => H+ + CoA + 1,2-dianteisoheptadecanoyl-sn-glycerol 3-phosphate | cytosol | 2.3.1.51 | - | -
rxn10221_c0: anteisoheptadecanoyl-phosphatidate cytidylyltransferase | CTP + 1,2-dianteisoheptadecanoyl-sn-glycerol 3-phosphate <=> PPi + H+ + CDP-1,2-dianteisoheptadecanoylglycerol | cytosol | 2.7.7.41 | - | -
rxn10227_c0: anteisoheptadecanoyl-CDPdiacylglycerol-serine O-phosphatidyltransferase | L-Serine + CDP-1,2-dianteisoheptadecanoylglycerol => 2 H+ + CMP + Dianteisoheptadecanoylphosphatidylserine | cytosol | 2.7.8.8 | - | -
rxn10260_c0: anteisoheptadecanoyl-CDPdiacylglycerol:sn-glycerol-3-phosphate 3-phosphatidyltransferase | Glycerol-3-phosphate + CDP-1,2-dianteisoheptadecanoylglycerol <=> CMP + Dianteisoheptadecanoylphosphatidylglycerophosphate | cytosol | 2.7.8.5 | - | -
rxn10266_c0: anteisoheptadecanoyl-Phosphatidylglycerophosphate phosphohydrolase | H2O + Dianteisoheptadecanoylphosphatidylglycerophosphate => Phosphate + H+ + Dianteisoheptadecanoylphosphatidylglycerol | cytosol | 3.1.3.27 | - | -
rxn10239_c0: anteisoheptadecanoyl-phosphatidic acid phosphatase | H2O + 1,2-dianteisoheptadecanoyl-sn-glycerol 3-phosphate => Phosphate + H+ + 1,2-Dianteisoheptadecanoyl-sn-glycerol | cytosol | 3.1.3.4 | - | -
rxn10284_c0: anteisoheptadecanoyl-UDP-glucosyltransferase (monoglucosyl) | UDP-glucose + 1,2-Dianteisoheptadecanoyl-sn-glycerol <=> UDP + Monoglucosyl-1,2 dianteisoheptadecanoylglycerol | cytosol | - | - | -
rxn10275_c0: anteisoheptadecanoyl-UDP-glucosyltransferase (diglucosyl) | UDP-glucose + Monoglucosyl-1,2 dianteisoheptadecanoylglycerol <=> UDP + Diglucosyl-1,2 dianteisoheptadecanoylglycerol | cytosol | - | - | -
rxn00610_c0: sn-glycerol-3-phosphate phosphohydrolase | H2O + Glycerol-3-phosphate => Phosphate + Glycerol | cytosol | 3.1.3.21 | - | -
rxn08556_c0: sn-glycerol 3-phosphate:ubiquinone-8 oxidoreductase | Glycerol-3-phosphate + Ubiquinone-8 => Glycerone-phosphate + Ubiquinol-8 | cytosol | 1.1.5.3 | - | -
rxn08557_c0: glycerol-3-phosphate dehydrogenase (menaquinone-8) | Glycerol-3-phosphate + Menaquinone 8 => Glycerone-phosphate + Menaquinol 8 | cytosol | 1.1.5.3 | - | -
rxn13648_c0: nitrite Reductase (Menaquinole-8, periplasm) | 2 H+ + 3 Menaquinol 8 + Nitrite => 2 H2O + NH3 + 3 Menaquinone 8 | cytosol | - | - | -
rxn09109_c0: Phosphatidylglycerol synthase (n-C14:0) | Glycerol-3-phosphate + CDP-1,2-ditetradecanoylglycerol => CMP + Phosphatidylglycerophosphate ditetradecanoyl | cytosol | 2.7.8.5 | - | -
rxn05161_c0: nonpolar-amino-acid-transporting ATPase | H2O [cytosol] + ATP [cytosol] + L-Leucine [extracellular space] => Phosphate [cytosol] + H+ [cytosol] + ADP [cytosol] + L-Leucine [cytosol] | several | 3.6.3.22 | BAABZL010000001_1_1606 or BAABZL010000001_1_1607 or BAABZL010000001_1_3130 or BAABZL010000001_1_3131 or BAABZL010000001_1_3133 or BAABZL010000001_1_3454 or BAABZL010000001_1_3455 or BAABZL010000001_1_3727 or BAABZL010000001_1_3728 or BAABZL010000001_1_4177 or BAABZL010000001_1_5009 or BAABZL010000001_1_5010 or BAABZL010000001_1_5019 or BAABZL010000001_1_51 or BAABZL010000001_1_52 or BAABZL010000001_1_862 or BAABZL010000001_1_863 | -
rxn05243_c0: Branched chain amino acid:H+ symporter (Leucine) | L-Leucine [extracellular space] + H+ [extracellular space] <=> H+ [cytosol] + L-Leucine [cytosol] | several | - | - | -
rxn05162_c0: D-galactose transport via ABC system | H2O [cytosol] + ATP [cytosol] + Galactose [extracellular space] => Phosphate [cytosol] + H+ [cytosol] + ADP [cytosol] + Galactose [cytosol] | several | - | BAABZL010000001_1_1036 or BAABZL010000001_1_1134 or BAABZL010000001_1_2069 or BAABZL010000001_1_2595 or BAABZL010000001_1_2727 or BAABZL010000001_1_2750 or BAABZL010000001_1_3000 or BAABZL010000001_1_3006 or BAABZL010000001_1_3235 or BAABZL010000001_1_3236 or BAABZL010000001_1_3498 or BAABZL010000001_1_3532 or BAABZL010000001_1_3675 or BAABZL010000001_1_3880 or BAABZL010000001_1_3922 or BAABZL010000001_1_399 or BAABZL010000001_1_4000 or BAABZL010000001_1_4144 or BAABZL010000001_1_4156 or BAABZL010000001_1_42 or BAABZL010000001_1_423 or BAABZL010000001_1_4295 or BAABZL010000001_1_452 or BAABZL010000001_1_4603 or BAABZL010000001_1_5095 or BAABZL010000001_1_5113 or BAABZL010000001_1_5115 or BAABZL010000001_1_5123 or BAABZL010000001_1_5409 or BAABZL010000001_1_5477 or BAABZL010000001_1_5504 or BAABZL010000001_1_5556 or BAABZL010000001_1_5580 or BAABZL010000001_1_5817 | -
rxn05566_c0: D-galactose transport in via proton symport | Galactose [extracellular space] + H+ [extracellular space] <=> H+ [cytosol] + Galactose [cytosol] | several | - | BAABZL010000001_1_4271 | -
rxn05164_c0: ATP phosphohydrolase (polar-amino-acid-importing) | H2O [cytosol] + ATP [cytosol] + L-Histidine [extracellular space] => Phosphate [cytosol] + H+ [cytosol] + ADP [cytosol] + L-Histidine [cytosol] | several | 3.6.3.21 | BAABZL010000001_1_3408 or BAABZL010000001_1_52 or BAABZL010000001_1_5352 | -
rxn05165_c0: nonpolar-amino-acid-transporting ATPase | H2O [cytosol] + ATP [cytosol] + L-Proline [extracellular space] => Phosphate [cytosol] + H+ [cytosol] + ADP [cytosol] + L-Proline [cytosol] | several | 3.6.3.22 | BAABZL010000001_1_52 | -
rxn05221_c0: Na+/Proline-L symporter | L-Proline [extracellular space] + Na+ [extracellular space] <=> L-Proline [cytosol] + Na+ [cytosol] | several | - | BAABZL010000001_1_5143 | -
rxn05638_c0: L-proline transport in via proton symport | L-Proline [extracellular space] + H+ [extracellular space] <=> H+ [cytosol] + L-Proline [cytosol] | several | - | BAABZL010000001_1_5143 | -
rxn12451_c0: transport of l-proline [extraorganism-cytosol](secondary symport) | H+ [extracellular space] + L-Proline [periplasm] <=> H+ [cytosol] + L-Proline [cytosol] | several | - | BAABZL010000001_1_5143 | -
rxn05167_c0: D-xylose transport via ABC system | H2O [cytosol] + ATP [cytosol] + Xylose [extracellular space] => Phosphate [cytosol] + H+ [cytosol] + ADP [cytosol] + Xylose [cytosol] | several | - | BAABZL010000001_1_1134 or BAABZL010000001_1_1171 or BAABZL010000001_1_2595 or BAABZL010000001_1_2727 or BAABZL010000001_1_2750 or BAABZL010000001_1_3000 or BAABZL010000001_1_3006 or BAABZL010000001_1_3236 or BAABZL010000001_1_3498 or BAABZL010000001_1_3562 or BAABZL010000001_1_359 or BAABZL010000001_1_3675 or BAABZL010000001_1_3876 or BAABZL010000001_1_3880 or BAABZL010000001_1_3922 or BAABZL010000001_1_399 or BAABZL010000001_1_4000 or BAABZL010000001_1_4156 or BAABZL010000001_1_42 or BAABZL010000001_1_423 or BAABZL010000001_1_4295 or BAABZL010000001_1_4603 or BAABZL010000001_1_4605 or BAABZL010000001_1_5079 or BAABZL010000001_1_5095 or BAABZL010000001_1_5115 or BAABZL010000001_1_5122 or BAABZL010000001_1_5123 or BAABZL010000001_1_5409 or BAABZL010000001_1_5477 or BAABZL010000001_1_5478 or BAABZL010000001_1_5544 or BAABZL010000001_1_5556 or BAABZL010000001_1_5580 or BAABZL010000001_1_5817 | -
rxn01041_c0: D-xylose:NAD+ 1-oxidoreductase | NAD + Xylose <=> H+ + NADH + D-Xylonolactone | cytosol | 1.1.1.175 | - | -